One subsystem of Cecum.out.p_ctg.gfa.seq.fa.len.circular.fa.009 (ParkinsonLab/ChickenGIT_modeling), a genome-scale metabolic model of an organism or community that the file does not name: 3 reactions and 3 genes.

reaction | equation | compartment | EC | gene rule | PMID
ATP phosphohydrolase (protein-secreting) | H2O + ATP -> Phosphate + H+ + ADP | cytosol | 7.6.2.2, 3.6.3.44 | Cecum_out_p_ctg_gfa_seq_fa_len_circular__1594922_1596496 or Cecum_out_p_ctg_gfa_seq_fa_len_circular__557042_555549 | -
UTP:ammonia ligase(ADP-forming) | ATP + NH3 + UTP -> Phosphate + 2 H+ + ADP + CTP | cytosol | 6.3.4.2 | Cecum_out_p_ctg_gfa_seq_fa_len_circular__1290689_1292275 | -
UTP:L-glutamine amido-ligase (ADP-forming) | H2O + ATP + L-Glutamine + UTP -> Phosphate + 2 H+ + ADP + L-Glutamate + CTP | cytosol | 6.3.4.2 | Cecum_out_p_ctg_gfa_seq_fa_len_circular__1290689_1292275 | -

Subsystem: UTP and CTP dephosphorylation I